One subsystem of 1650663.0 (lanl/friendlyNets), a genome-scale metabolic model of Allofournierella massiliensis: 4 reactions and 4 genes.
The model file names no subsystems; reactions are grouped by the subsystem or pathway that their identifiers have in BiGG, VMH, KEGG or MetaCyc, so a group may be only a fragment of its pathway.

1. S-(hydroxymethyl)glutathione synthase, EC 4.4.1.22
   Formaldehyde + GSH <-> S-(Hydroxymethyl)glutathione  (cytosol)

2. ATP:D-fructose-6-phosphate 1-phosphotransferase, EC 2.7.1.11
   D-fructose-6-phosphate + ATP -> D-fructose-1,6-bisphosphate + ADP + H+  (cytosol)
   Genes: pfkA or WP_058963561.1

3. D-Fructose-1,6-bisphosphate 1-phosphohydrolase, EC 3.1.3.11
   H2O + D-fructose-1,6-bisphosphate -> Phosphate + D-fructose-6-phosphate  (cytosol)
   Genes: WP_058966674.1

4. D-fructose-1,6-bisphosphate D-glyceraldehyde-3-phosphate-lyase (glycerone-phosphate-forming), EC 4.1.2.13
   D-fructose-1,6-bisphosphate <-> Glycerone-phosphate + Glyceraldehyde3-phosphate  (cytosol)
   Genes: fba

Subsystem: Methane metabolism